One subsystem of AGORA 1.03 Anaerotruncus colihominis DSM 17241, a genome-scale metabolic model of Anaerotruncus colihominis DSM 17241: 11 reactions and 11 genes.

1. 3-deoxy-D-arabino-heptulosonate 7-phosphate synthetase, EC 2.5.1.54
   D-Erythrose 4-phosphate + H2O + Phosphoenolpyruvate => 2-Dehydro-3-deoxy-D-arabino-heptonate 7-phosphate + phosphate  (cytosol)
   Genes: 445972.6.peg.2789 or 445972.6.peg.3772

2. 3-dehydroquinate synthase, EC 4.2.3.4
   2-Dehydro-3-deoxy-D-arabino-heptonate 7-phosphate => 3-Dehydroquinate + phosphate  (cytosol)
   Genes: 445972.6.peg.3667

3. 3-dehydroquinate dehydratase, irreversible, EC 4.2.1.10
   3-Dehydroquinate => 3-Dehydroshikimate + H2O  (cytosol)
   Genes: 445972.6.peg.2586

4. shikimate dehydrogenase, EC 1.1.1.25, 1.1.1.282
   3-Dehydroshikimate + H+ + NADPH <=> NADP+ + Shikimate  (cytosol)
   Genes: 445972.6.peg.285

5. shikimate kinase, EC 2.7.1.71
   ATP + Shikimate => ADP + H+ + Shikimate 5-phosphate  (cytosol)
   Genes: 445972.6.peg.286

6. 3-phosphoshikimate 1-carboxyvinyltransferase, EC 2.5.1.19
   Phosphoenolpyruvate + Shikimate 5-phosphate <=> 5-O-(1-Carboxyvinyl)-3-phosphoshikimate + phosphate  (cytosol)
   Genes: 445972.6.peg.3668

7. chorismate synthase, EC 4.2.3.5
   5-O-(1-Carboxyvinyl)-3-phosphoshikimate => chorismate + phosphate  (cytosol)
   Genes: 445972.6.peg.3669

8. chorismate mutase, EC 5.4.99.5
   chorismate => Prephenate  (cytosol)
   Genes: 445972.6.peg.3771

9. L-arogenate:2-oxoglutarate aminotransferase
   L-Arogenate + Oxaloacetate <=> L-aspartate(1-) + Prephenate  (cytosol)
   Genes: 445972.6.peg.975

10. prephenate dehydratase, EC 4.2.1.51, 4.2.1.91
   H+ + Prephenate => CO2 + H2O + keto-phenylpyruvate  (cytosol)
   Genes: 445972.6.peg.3771

11. Phenylalanine Transaminase, EC 2.6.1.1, 2.6.1.5, 2.6.1.57
   2-Oxoglutarate + L-phenylalanine <=> L-glutamate(1-) + keto-phenylpyruvate  (cytosol)
   Genes: 445972.6.peg.2055

Genes: 445972.6.peg.3771, 445972.6.peg.3669, 445972.6.peg.2789, 445972.6.peg.3772, 445972.6.peg.3667, 445972.6.peg.2586, 445972.6.peg.975, 445972.6.peg.2055, 445972.6.peg.3668, 445972.6.peg.285, 445972.6.peg.286

Subsystem: Phenylalanine metabolism